# Naphthalene degradation - Listeria monocytogenes Lm60 (serotype 1/2a)
KEGG pathway lmom00626
Organism: Listeria monocytogenes Lm60 (serotype 1/2a) (Prokaryotes > Bacteria > Bacilli > Listeria)
Genes are placed on KEGG's reference pathway by orthology. The organism may not use every step.
Class: Metabolism > Xenobiotics biodegradation and metabolism

Reactions
- 1-Hydroxymethylnaphthalene => 1-Naphthaldehyde. 1-Hydroxymethylnaphthalene + NAD+ <=> 1-Naphthaldehyde + NADH + H+ (R06917, EC 1.1.1.1). Catalysed by acetaldehyde dehydrogenase / alcohol dehydrogenase: IJ09_01810.
- (2-Naphthyl)methanol => 2-Naphthaldehyde. (2-Naphthyl)methanol + NAD+ <=> 2-Naphthaldehyde + NADH + H+ (R06927, EC 1.1.1.1). Catalysed by acetaldehyde dehydrogenase / alcohol dehydrogenase: IJ09_01810.
